A KEGG organism pathway
Organism: Escherichia coli O104:H4 2009EL-2071 (EAEC) (Prokaryotes > Bacteria > Enterobacteria > Escherichia)
Projected from a reference pathway through KEGG orthologs, so not all of it need apply to this organism.

[Genes]
- lacZ (O3O_05540): beta-D-galactosidase [K01190; EC 3.2.1.23]
- ebgA (O3O_22070): cryptic beta-D-galactosidase subunit alpha [K12111; EC 3.2.1.23]
- ebgC (O3O_22075): cryptic beta-D-galactosidase subunit beta [K12112]

Name of this pathway: Other glycan degradation - Escherichia coli O104:H4 2009EL-2071 (EAEC)
KEGG pathway eso00511
Class: Metabolism > Glycan biosynthesis and metabolism
